Lreu_ra_te (Lactobacillus_reuteri_MM41A_GEM): Threonine and Lysine Metabolism
Organism: Model Exported from COBRA Toolbox
11 reactions and 10 genes.
The model file names no subsystems; reactions are grouped by the subsystem or pathway that their identifiers have in BiGG, VMH, KEGG or MetaCyc, so a group may be only a fragment of its pathway.

1. aspartate semialdehyde dehydrogenase (ASAD), EC 1.2.1.11
   phosphate + NADP+ + L-Aspartate 4-semialdehyde <=> H+ + NADPH + 4-Phospho-L-aspartate  (cytosol)
   Genes: MBLCLPDI_00700 or MBLCLPDI_00700
   Note: Included by getModelFromHomology

2. aspartate kinase (ASPK), EC 2.7.2.4
   ATP(4-) + L-Aspartate <=> ADP + 4-Phospho-L-aspartate  (cytosol)
   Genes: MBLCLPDI_00693
   Note: Included by getModelFromHomology

3. diaminopimelate epimerase (DAPE), EC 5.1.1.7
   LL-2,6-Diaminoheptanedioate <=> meso-2,6-Diaminoheptanedioate  (cytosol)
   Genes: MBLCLPDI_00692
   Note: Included by getModelFromHomology

4. diaminopimelate decarboxylase (DAPDC), EC 4.1.1.20
   H+ + meso-2,6-Diaminoheptanedioate => CO2 + L-Lysine  (cytosol)
   Genes: MBLCLPDI_00694
   Note: Included by getModelFromHomology

5. dihydrodipicolinate synthase (DHDPS)
   pyruvate + L-Aspartate 4-semialdehyde => H+ + 2 H2O + 2,3-Dihydrodipicolinate  (cytosol)
   Genes: MBLCLPDI_00697 or MBLCLPDI_00697
   Note: Included by getModelFromHomology

6. dihydrodipicolinate reductase NADPH (DHDPRy), EC 1.3.1.26
   H+ + NADPH + 2,3-Dihydrodipicolinate => NADP+ + 2,3,4,5-Tetrahydrodipicolinate  (cytosol)
   Genes: MBLCLPDI_00698
   Note: Included by getModelFromHomology

7. tetrahydropicolinate succinylase (THDPS), EC 2.3.1.117
   H2O + 2,3,4,5-Tetrahydrodipicolinate + Succinyl-CoA => CoA + N-Succinyl-2-L-amino-6-oxoheptanedioate  (cytosol)
   Genes: MBLCLPDI_00695
   Note: Included by getModelFromHomology

8. succinyldiaminopimelate transaminase (SDPTA), EC 2.6.1.17
   2-Oxoglutarate + N-Succinyl-LL-2,6-diaminoheptanedioate <=> L-Glutamate + N-Succinyl-2-L-amino-6-oxoheptanedioate  (cytosol)
   Genes: MBLCLPDI_00378
   Note: Included by getModelFromHomology

9. Threonine aldolase (THRA), EC 4.1.2.48, 4.1.2.5
   L-Threonine <=> Acetaldehyde + Glycine  (cytosol)
   Genes: MBLCLPDI_00504
   Note: Included by getModelFromHomology

10. L-allo-Threonine Aldolase (THRA2)
   L-Allo-threonine => Acetaldehyde + Glycine  (cytosol)
   Genes: MBLCLPDI_00504
   Note: Included by getModelFromHomology

11. Aminopropanol dehydrogenase reversible (APPLDHr), EC 1.1.1.75, 2.3.1.37
   H+ + NADH + Aminoacetone <=> NAD+ + 1-Aminopropan-2-ol  (cytosol)
   Genes: MBLCLPDI_02000
   Note: Included by getModelFromHomology

Genes: MBLCLPDI_00700, MBLCLPDI_00693, MBLCLPDI_00694, MBLCLPDI_00692, MBLCLPDI_00698, MBLCLPDI_00697, MBLCLPDI_00378, MBLCLPDI_00695, MBLCLPDI_00504, MBLCLPDI_02000